ccme_p (ZOROLOLO/Chroococcidiopsis_GEM): L-tyrosine biosynthesis III
Organism: an organism or community that the file does not name
3 reactions and 4 genes.

1. Chorismate pyruvatemutase, EC 5.4.99.5
   Chorismate → Prephenate  (cytosol)
   Genes: NZ_CP083761_1_5558 or NZ_CP083762_1_682
   KEGG R01715; MetaNetX MNXR96708

2. L-arogenate:2-oxoglutarate aminotransferase, EC 2.6.1.1, 2.6.1.57, 2.6.1.27
   Oxaloacetate + Pretyrosine ⇌ L-Aspartate + Prephenate  (cytosol)
   Genes: NZ_CP083761_1_3046 or NZ_CP083761_1_4112
   KEGG R01731; MetaNetX MNXR107146

3. L-arogenate:2-oxoglutarate aminotransferase, EC 2.6.1.79
   2-Oxoglutarate + Pretyrosine ⇌ L-Glutamate + Prephenate  (cytosol)
   Genes: NZ_CP083761_1_3046 or NZ_CP083761_1_4112
   KEGG R07276; MetaNetX MNXR110959

Genes: NZ_CP083761_1_5558, NZ_CP083762_1_682, NZ_CP083761_1_3046, NZ_CP083761_1_4112